1735.14 (emmamglass/ProbioticsAndWomensHealth), a genome-scale metabolic model of Holdemanella biformis: subsystems with one or two reactions
The model file names no subsystems; reactions are grouped by the subsystem or pathway that their identifiers have in BiGG, VMH, KEGG or MetaCyc, so a group may be only a fragment of its pathway.
Gene identifiers with a prefix, such as ciu:G4D55_01465, appear to be sequence matches in KEGG and can belong to other species.

1. 1-deoxy-1-imino-D-erythrose 4-phosphate synthase, EC 2.2.1.1
   Aminofructose 6-phosphate + ribose-5-phosphate <=> Iminoerythrose 4-phosphate + Sedoheptulose7-phosphate  (cytosol)
   Genes: ciu:G4D55_01465 or apv:Apar_0129 or euc:EC1_08680 or ciu:G4D55_06585 or ciu:G4D55_01460 or euc:EC1_08690
Subsystem: Biosynthesis of ansamycins

1. Transketolase, Putative, EC 2.2.1.1
   D-fructose-6-phosphate + Glyceraldehyde3-phosphate <=> D-Erythrose4-phosphate + D-Xylulose5-phosphate  (cytosol)
   Genes: ciu:G4D55_01465 or apv:Apar_0129 or euc:EC1_08680 or ciu:G4D55_06585 or ciu:G4D55_01460 or euc:EC1_08690
2. Sedoheptulose 1,7-Bisphosphate D-Glyceraldehyde-3-Phosphate-Lyase, EC 4.1.2.-, 4.1.2.13
   Glycerone-phosphate + D-Erythrose4-phosphate <=> Sedoheptulose 1,7-bisphosphate  (cytosol)
   Genes: ciu:G4D55_14800 or aarg:Aargi30884_23850 or bprl:CL2_19910 or ciu:G4D55_20315
Subsystem: Carbon fixation in photosynthetic organisms

1. FMN reductase, EC 1.5.1.-, 1.5.1.29, 1.5.1.38
   FMN + NADPH + H+ <=> FMNH2 + NADP  (cytosol)
   Genes: erb:A4V01_01775 or apak:AP3564_02730
Subsystem: Butirosin and neomycin biosynthesis

1. Carbonic acid hydro-lyase, EC 4.2.1.1
   H2CO3 + H+ <=> H2O + CO2  (cytosol)
   Genes: alg:AQULUS_11450
Subsystem: cyanate degradation

1. ATP:molybdopterin adenylyltransferase, EC 2.7.7.75
   Molybdopterin + ATP <=> 5'-O-{[({[(5aR,8R,9aR)-2-amino-4-oxo-6-sulfanyl-7-sulfido-3,5,5a,8,9a,10-hexahydro-4H-pyrano[3,2-g]pteridin-8-yl]methoxy}phosphinato)oxy]phosphinato}adenosine + PPi  (cytosol)
   Genes: rpne:NCTC8284_03738 or cpy:Cphy_1481
2. Adenylyl-Molybdopterin:Molybdate Molybdate Transferase (Amp-Forming), EC 2.10.1.1
   Molybdate + 5'-O-{[({[(5aR,8R,9aR)-2-amino-4-oxo-6-sulfanyl-7-sulfido-3,5,5a,8,9a,10-hexahydro-4H-pyrano[3,2-g]pteridin-8-yl]methoxy}phosphinato)oxy]phosphinato}adenosine + H+ <=> Mo-molybdopterin + H2O + AMP  (cytosol)
   Genes: aai:AARI_04680 or iva:Isova_2221
Subsystem: molybdenum cofactor biosynthesis

1. ALAR, EC 5.1.1.1
   L-Alanine <=> D-Alanine  (cytosol)
   Genes: rrs:RoseRS_2559 or ckp:ckrop_1741 or cpro:CPRO_12240
2. D-Alanine Aminotransferase, EC 2.6.1.21
   2-Oxoglutarate + D-Alanine <=> Pyruvate + D-Glutamate  (cytosol)
   Genes: cbe:Cbei_2762
Subsystem: D-Alanine metabolism

1. S-Methyl-5'-Thioadenosine Amidohydrolase, EC 3.5.4.31
   5-Methylthioadenosine + H2O + H+ <=> 5'-Deoxy-5'-methylthioinosine + NH3  (cytosol)
   Genes: bprl:CL2_27970 or paea:R70723_26890 or bts:Btus_2017 or tep:TepRe1_1927
Subsystem: S-methyl-5'-thioadenosine degradation III

1. (5-Glutamyl)-peptide:amino-acid 5-glutamyltransferase, EC 2.3.2.2
   L-3-Cyanoalanine + L-Glutamate <=> gamma-Glutamyl-beta-cyanoalanine + H2O  (cytosol)
   Genes: erb:A4V01_00780
Subsystem: Cyanoamino acid metabolism

1. D-Arginine:2-oxoglutarate aminotransferase, EC 2.6.1.21
   D-Arginine + 2-Oxo acid <=> 2-Oxo-5-guanidinopentanoate + D-Amino acid  (cytosol)
   Genes: cbe:Cbei_2762
2. D-Ornithine:2-oxoglutarate aminotransferase, EC 2.6.1.21
   D-Ornithine + 2-Oxo acid <=> 2-Oxo-5-aminovalerate + D-Amino acid  (cytosol)
   Genes: cbe:Cbei_2762
Subsystem: D-Arginine and D-ornithine metabolism

1. Aldehyde:NAD+ oxidoreductase, EC 1.2.1.3
   Perillaldehyde + H2O + NAD <=> Perillic acid + NADH + 2 H+  (cytosol)
   Genes: aarg:Aargi30884_10040
Subsystem: Limonene and pinene degradation

1. D-Arabinose-5-Phosphate Aldose-Ketose-Isomerase, EC 5.3.1.13
   D-Ribulose5-phosphate <=> D-Arabinose5-phosphate  (cytosol)
   Genes: psei:GCE65_11730
Subsystem: superpathway of (Kdo)2-lipid A biosynthesis

1. rxn07573, EC 1.1.1.-
   3-Oxostearoyl-CoA + NADPH + H+ <=> 3-Hydroxystearoyl-CoA + NADP  (cytosol)
   Genes: euc:EC1_01390
Subsystem: Biosynthesis of unsaturated fatty acids

1. Atech2, EC 4.2.1.119, 4.2.1.17, 4.2.1.55
   3-Hydroxybutanoyl-CoA <=> H2O + Crotonyl-CoA  (cytosol)
   Genes: dex:HWD60_13890
Subsystem: unsaturated, even numbered fatty acid beta-oxidation

1. Alcohol:Nad+ Oxidoreductase, EC 1.1.1.1
   (2-Naphthyl)methanol + NAD <=> 2-Naphthaldehyde + NADH + H+  (cytosol)
   Genes: bfr:BF1290 or aarg:Aargi30884_10030
2. 1-Hydroxymethylnaphthalene:Nad+ Oxidoreductase, EC 1.1.1.1
   1-Naphthalenemethanol + NAD <=> 1-Naphthaldehyde + NADH + H+  (cytosol)
   Genes: bfr:BF1290 or aarg:Aargi30884_10030
Subsystem: Naphthalene degradation

1. 3,4-Dihydroxyphenylglycolaldehyde Reductase, EC 1.1.1.1
   3,4-Dihydroxymandelaldehyde + NADH + H+ <=> 3,4-Dihydroxyphenylethyleneglycol + NAD  (cytosol)
   Genes: bfr:BF1290 or aarg:Aargi30884_10030
Subsystem: Tyrosine metabolism

1. Retinol Dehydrogenase, EC 1.1.1.1, 1.1.1.105
   Retinol + NAD <=> Retinal + NADH + H+  (cytosol)
   Genes: bfr:BF1290
Subsystem: Retinol metabolism

1. S-Adenosyl-L-Methionine:Caffeoyl-Coa 3-O-Methyltransferase, EC 2.1.1.104
   5-Hydroxyferuloyl-CoA + S-Adenosyl-L-methionine <=> Sinapoyl-CoA + S-Adenosyl-homocysteine + H+  (cytosol)
   Genes: bce:BC4378
Subsystem: Phenylpropanoid biosynthesis

1. R06113, EC 3.2.1.122, 3.2.1.93
   H2O + Trehalose 6-phosphate <=> beta-D-Glucose + beta-D-Glucose 6-phosphate  (cytosol)
   Genes: vpn:A21D_01641 or elp:P12B_c3817
Subsystem: trehalose degradation I (low osmolarity)

1. Glu-Trna(Gln):L-Glutamine Amido-Ligase(Adp-Forming), EC 6.3.5.7
   Glu-tRNA(Gln) + H2O + ATP + L-Glutamine <=> Gln-tRNA(Gln) + ADP + Phosphate + L-Glutamate + H+  (cytosol)
   Genes: euc:EC1_03280 or fro:AALO17_18270 or euc:EC1_03290
2. Asp-tRNA(Asn):L-glutamine amido-ligase (ADP-forming), EC 6.3.5.6
   Asn-tRNA(Asn) + ADP + Phosphate + L-Glutamate + 2 H+ <=> Asp-tRNA(Asn) + H2O + ATP + L-Glutamine  (cytosol)
   Genes: euc:EC1_03280 or fro:AALO17_18270 or euc:EC1_03290
Subsystem: Aminoacyl-tRNA biosynthesis

1. rxn02527, EC 1.1.1.-
   Butanal + NADH + H+ <=> n-Butanol + NAD  (cytosol)
   Genes: asx:CDL62_16360
2. ENZRXN-201-RXN, EC 1.1.1.-
   NADPH + H+ + Butanal <=> NADP + n-Butanol  (cytosol)
   Genes: asx:CDL62_16360
Subsystem: Butanoate metabolism

1. 3-Ketolactose Hydrolase, EC 3.2.1.23
   3-Ketolactose + H2O <=> 3-Keto-beta-D-galactose + beta-D-Glucose  (cytosol)
   Genes: ceu:A7L45_09335
Subsystem: lactose degradation II

1. R06099, EC 3.2.1.23
   LacCer + H2O <=> alpha-D-Galactose + Glucocerebroside  (cytosol)
   Genes: ceu:A7L45_09335
Subsystem: Sphingolipid metabolism

1. 2-Hydroxy-4-oxobutane-1,2,4-tricarboxylate 2,3-hydro-lyase, EC 4.2.1.83
   4-Carboxy-4-hydroxy-2-oxoadipate <=> 4-Oxalomesaconate + H2O  (cytosol)
   Genes: pse:NH8B_3548
2. (S)-3-Hydroxybutanoyl-CoA:NADP+ oxidoreductase, EC 1.1.1.157
   NADPH + H+ + Acetoacetyl-CoA <=> NADP + (S)-3-Hydroxybutyryl-CoA  (cytosol)
   Genes: erb:A4V01_14685
Subsystem: Benzoate degradation

1. 4,4'-Diapophytoene:Fad Oxidoreductase, EC 1.3.8.2
   FADH2 + (4E,6E,8E,10E,12E,14E,16E,18E,20E)-2,6,10,15,19,23-hexamethyltetracosa-2,4,6,8,10,12,14,16,18,20,22-undecaene => 4,4'-Diaponeurosporene + FAD  (cytosol)
   Genes: sxy:BE24_13815
2. 4,4'-Diapophytoene:Fad Oxidoreductase, EC 1.3.8.2
   Dehydrosqualene => 4,4'-Diaponeurosporene + 6 H+  (cytosol)
   Genes: sxy:BE24_13815
Subsystem: Carotenoid biosynthesis

1. O3-Acetyl-L-serine acetate-lyase (adding hydrogen sulfide), EC 2.5.1.47
   O-Acetyl-L-serine + Selenide <=> Selenocysteine + Acetate  (cytosol)
   Genes: cbut:ATN24_11125 or blab:EYS05_08315
Subsystem: superpathway of seleno-compound metabolism

1. Valine--Pyruvate Aminotransferase, EC 2.6.1.66
   L-Valine + Pyruvate <=> 3-Methyl-2-oxobutanoate + L-Alanine  (cytosol)
   Genes: nei:BG910_00260
Subsystem: Valine, leucine and isoleucine biosynthesis

1. rxn03798, EC 2.8.3.1
   Acetate + Lactoyl-CoA <=> Acetyl-CoA + L-Lactate  (cytosol)
   Genes: euc:EC1_11870
2. Acrylamidase, EC 3.5.1.4
   Acrylamide + H2O => Acrylate + NH3  (cytosol)
   Genes: lagg:B0E33_10030
Subsystem: Styrene degradation

1. Udp-N-Acetyl-D-Glucosamine:Undecaprenyl-Phosphate N-Acetyl-D-Glucosamine Phosphotransferase, EC 2.7.8.33
   UDP-N-acetylglucosamine + Undecaprenylphosphate <=> Undecaprenyl diphospho N-acetyl-glucosamine + UMP  (cytosol)
   Genes: fro:AALO17_27150
Subsystem: enterobacterial common antigen biosynthesis

1. GDPmannose:dolichyl-phosphate O-beta-D-mannosyltransferase, EC 2.4.1.83
   Dolichyl phosphate + H+ + GDP-mannose <=> Dolichyl phosphate D-mannose + GDP  (cytosol)
   Genes: mag:amb1082 or fnu:FN1094 or cts:Ctha_1411
Subsystem: N-Glycan biosynthesis

1. Phosphoenolpyruvate:glycerone phosphotransferase, EC 2.7.1.121
   Phosphoenolpyruvate + Glycerone => Pyruvate + Glycerone-phosphate  (cytosol)
   Genes: cai:Caci_1098
Subsystem: glycerol degradation V

1. Cephalosporin-C acetylhdrolase, EC 3.1.1.41
   Cephalosporin C + H2O <=> Deacetylcephalosporin C + Acetate + H+  (cytosol)
   Genes: bss:BSUW23_01625
Subsystem: Penicillin and cephalosporin biosynthesis

1. N-Acetyl-D-galactosaminyl-(N-acetylneuraminyl)-D-galactosyl-D- glucosylceramide N-acetylhexosaminohydrolase, EC 3.2.1.52
   GM2 + H2O <=> GM3 + N-Acetyl-beta-D-galactosamine  (cytosol)
   Genes: vig:BKP57_05100
Subsystem: Glycosphingolipid biosynthesis - ganglio series

1. S-Adenosyl-L-Methionine:Malonyl-Coa O-Methyltransferase, EC 2.1.1.197
   Malonyl-CoA + S-Adenosyl-L-methionine <=> Malonyl-CoA methyl ester + S-Adenosyl-homocysteine  (cytosol)
   Genes: bmyc:DJ92_1215
Subsystem: Biotin metabolism

1. acetyl-CoA:demethylphosphinothricin N-acetyltransferase, EC 2.3.1.-, 2.3.1.183
   Demethylphosphinothricin + Acetyl-CoA <=> N-Adpt + CoA + H+  (cytosol)
   Genes: lss:NCTC12082_01565
Subsystem: Phosphonate and phosphinate metabolism

1. scyllo-inositol:NADP+ oxidoreductase, EC 1.1.1.-, 1.1.1.371
   scyllo-Inositol + NADP <=> 2-Inosose + NADPH + H+  (cytosol)
   Genes: oih:OB2696
Subsystem: Inositol phosphate metabolism

1. N-cyclohexylformamide hydro-lyase, EC 4.2.1.103
   N-Cyclohexylformamide + H+ <=> Cyclohexyl isocyanide + H2O  (cytosol)
   Genes: sfla:SPHFLASMR4Y_02170
Subsystem: Caprolactam degradation

1. (S)-3-Hydroxybutanoyl-CoA:NADP+ oxidoreductase, EC 1.1.1.157, 1.1.1.36
   3-Hydroxybutanoyl-CoA + NADP <=> NADPH + H+ + Acetoacetyl-CoA  (cytosol)
   Genes: erb:A4V01_14685
Subsystem: acetyl-CoA fermentation to butanoate II

1. GDP-mannose: D-fructose-6-phosphate 2-alpha-D-mannosyltransferase, EC 2.4.1.246
   GDP-mannose + 6-O-phosphonato-beta-D-fructofuranose <=> Mannosylfructose 6-phosphate + GDP  (cytosol)
   Genes: mmed:Mame_02236
Subsystem: mannosylfructose biosynthesis

1. Thiosulfate:Quinone Oxidoreductase, EC 1.8.5.2
   2 H2S2O3 + Ubiquinone-8 <=> Tetrathionate + Ubiquinol-8  (cytosol)
Subsystem: thiosulfate oxidation II (via tetrathionate)

1. L-Alpha-Aminoadipate Delta-Semialdehyde:Nad+ Oxidoreductase, EC 1.2.1.31
   Allysine + NAD(P)+ + H2O <=> NADH-P-OR-NOP + 2 H+ + L-2-Aminoadipate  (cytosol)
Subsystem: L-lysine degradation XI (mammalian)

1. R09996
   2 NO <=> O2 + N2  (cytosol)
Subsystem: nitrite-dependent anaerobic methane oxidation

1. rxn41427_c, EC 2.8.1.m
   2 Reduced-ferredoxins + 3 H+ + H2S + L-Aspartate4-semialdehyde <=> 2 Oxidized-ferredoxins + H2O + Homocysteine  (cytosol)
Subsystem: L-methionine biosynthesis IV (archaea)

1. Nitrite reductase (NAD(P)H), EC 1.7.1.4
   4 H+ + Nitrite + 3 NADH-P-OR-NOP <=> 2 H2O + NH3 + 3 NAD(P)+  (cytosol)
Subsystem: nitrate reduction V (assimilatory)

1. rxn41988_c
   CoA + 3MOP + 2 Oxidized-ferredoxins <=> 2-Methylbutyryl-CoA + CO2 + H+ + 2 Reduced-ferredoxins  (cytosol)
Subsystem: L-isoleucine biosynthesis V

1. RXN-9458.ce
   2 Fe2+ [extracellular] <=> 2 Fe2+ [cytosol]
Subsystem: iron reduction and absorption

1. L-Lysine:Pyruvate Aminotransferase
   Pyruvate + L-Lysine <=> L-Alanine + Allysine  (cytosol)
Subsystem: L-lysine degradation IX

1. Reduced Flavodoxin:Dinitrogen Oxidoreductase (Atp-Hydrolysing), EC 1.19.6.1
   H2O + ATP + 7 H+ + N2 + 6 Reduced-flavodoxins <=> ADP + Phosphate + 2 NH3 + 6 Oxidized-flavodoxins  (cytosol)
Subsystem: nitrogen fixation II (flavodoxin)

1. 2Keto-4Methyl-Pentanoate-Dehydrog-Rxn.M, EC 1.2.1.25
   NAD + CoA + 4MOP <=> NADH + CO2 + Isovaleryl-CoA  (cytosol)
Subsystem: L-leucine degradation I

1. SULFITE-REDUCTASE-FERREDOXIN-RXN, EC 1.8.7.1
   3 H2O + H2S + 6 Oxidized-ferredoxins <=> 6 H+ + Sulfite + 6 Reduced-ferredoxins  (cytosol)
Subsystem: assimilatory sulfate reduction II

1. D-glucose transport in via proton symport
   D-Glucose [extracellular] + H+ [extracellular] <=> D-Glucose [cytosol] + H+ [cytosol]
Subsystem: 1,3-propanediol biosynthesis (engineered)